4-nitrophenol degradation II in an organism or community that the file does not name
Subsystem of SGB_006 (petemeng/metagenomics-best-practices), a genome-scale metabolic model of an organism or community that the file does not name. It holds 3 reactions and 7 genes.

1. 3-oxoadipate:NAD+ oxidoreductase (rxn02141_c0), EC 1.3.1.32
   H+ + NADH + Maleylacetate -> NAD + 3-Oxoadipate  (cytosol)
   Genes: SGB_006__k141_14579_1 or SGB_006__k141_18916_3 or SGB_006__k141_37182_3 or SGB_006__k141_39141_5 or SGB_006__k141_42288_2 or SGB_006__k141_51712_1 or SGB_006__k141_51712_3
   KEGG R02988; MetaNetX MNXR107871

2. 3-oxoadipate:NADP+ oxidoreductase (rxn02142_c0), EC 1.3.1.32
   H+ + NADPH + Maleylacetate -> NADP + 3-Oxoadipate  (cytosol)
   Genes: SGB_006__k141_14579_1 or SGB_006__k141_18916_3 or SGB_006__k141_37182_3 or SGB_006__k141_39141_5 or SGB_006__k141_42288_2 or SGB_006__k141_51712_1 or SGB_006__k141_51712_3
   KEGG R02989; MetaNetX MNXR107872

3. maleylacetate reductase (rxn16086_c0), EC 1.3.1.32
   H+ + NADH + 5-Methylmaleylacetate -> NAD + 2-Methyl-3-oxoadipate  (cytosol)
   Genes: SGB_006__k141_14579_1 or SGB_006__k141_18916_3 or SGB_006__k141_37182_3 or SGB_006__k141_39141_5 or SGB_006__k141_42288_2 or SGB_006__k141_51712_1 or SGB_006__k141_51712_3

Genes: SGB_006__k141_14579_1, SGB_006__k141_18916_3, SGB_006__k141_37182_3, SGB_006__k141_39141_5, SGB_006__k141_42288_2, SGB_006__k141_51712_1, SGB_006__k141_51712_3